Pyrimidine metabolism in Escherichia coli (strain ATCC 33849 / DSM 4235 / NCIB 12045 / K12 / DH1)
Subsystem of Path2Models BMID000000142681, a genome-scale metabolic model of Escherichia coli (strain ATCC 33849 / DSM 4235 / NCIB 12045 / K12 / DH1). It holds 90 reactions and 93 genes.
The model assigns no subsystems; reactions are grouped by the KEGG pathway of their KEGG reaction, so a group may be only a fragment of its pathway. Arrows are two-way because the pipeline did not curate directions.

1. ATP:UMP phosphotransferase (MNXR56029_i), EC 2.7.4.14, 2.7.4.22, 2.7.4.25, 2.7.4.4
   UDP + ADP ⇌ ATP + UMP(2-)  (intracellular)
   Genes: ECDH1ME8569_0164 or ECDH1ME8569_0861 or MetaCyc_GJMW_3510_MONOMER or MetaCyc_GJMW_2784_MONOMER
   KEGG R00158

2. UMP:diphosphate phospho-alpha-D-ribosyltransferase (MNXR56037_i), EC 2.4.2.9
   uracil + 5-phosphoribosyl diphosphate ⇌ diphosphate(3-) + UMP(2-)  (intracellular)
   Genes: ECDH1ME8569_2424 or MetaCyc_GJMW_1200_MONOMER
   KEGG R00966

3. Orotidine-5'-phosphate:diphosphate phospho-alpha-D-ribosyl-transferase (MNXR55810_i), EC 2.4.2.10
   orotate + 5-phosphoribosyl diphosphate ⇌ diphosphate(3-) + orotidine 5'-phosphate(3-)  (intracellular)
   Genes: ECDH1ME8569_3527 or MetaCyc_GJMW_64_MONOMER
   KEGG R01870

4. orotidine-5'-phosphate carboxy-lyase (UMP-forming) (MNXR3967_i), EC 4.1.1.23
   H(+) + orotidine 5'-phosphate(3-) ⇌ CO(2) + UMP(2-)  (intracellular)
   Genes: ECDH1ME8569_1222 or MetaCyc_GJMW_2413_MONOMER
   KEGG R00965

5. N-Carbamoyl-beta-alanine amidohydrolase (MNXR5290_i), EC 3.5.1.6
   2 H(+) + H2O + N-carbamoyl-beta-alaninate ⇌ CO(2) + beta-alanine zwitterion + NH4(+)  (intracellular)
   KEGG R00905

6. CTP aminohydrolase (MNXR1476_i), EC 3.5.4.13
   H(+) + H2O + CTP(3-) ⇌ UTP (3-) + NH4(+)  (intracellular)
   Genes: ECDH1ME8569_2002
   KEGG R00568

7. UTP:ammonia ligase (ADP-forming) (MNXR1317_i), EC 6.3.4.2
   2 H(+) + CTP(3-) + ADP + phosphate ⇌ UTP (3-) + NH4(+) + ATP  (intracellular)
   Genes: ECDH1ME8569_2690
   KEGG R00571

8. Cytidine aminohydrolase (MNXR1374_i), EC 3.5.4.5
   H(+) + H2O + cytidine ⇌ NH4(+) + uridine  (intracellular)
   Genes: ECDH1ME8569_2079 or MetaCyc_GJMW_1552_MONOMER
   KEGG R01878

9. Cytosine aminohydrolase (MNXR1306_i), EC 3.5.4.1
   H(+) + H2O + cytosine ⇌ NH4(+) + uracil  (intracellular)
   Genes: ECDH1ME8569_0324
   KEGG R00974

10. dCTP aminohydrolase (MNXR1475_i), EC 3.5.4.13, 3.5.4.14
   H(+) + H2O + dCTP(3-) ⇌ NH4(+) + dUTP(3-)  (intracellular)
   Genes: ECDH1ME8569_2002 or MetaCyc_GJMW_1629_MONOMER or MetaCyc_GJMW_2236_MONOMER
   KEGG R02325

11. dUTP:uridine 5'-phosphotransferase (MNXR59355_i), EC 2.7.1.48
   2 H(+) + dUDP + UMP(2-) ⇌ uridine + dUTP(3-)  (intracellular)
   Genes: ECDH1ME8569_2003
   KEGG R02332

12. dUTP:cytidine 5'-phosphotransferase (MNXR59360_i), EC 2.7.1.48
   2 H(+) + CMP + dUDP ⇌ cytidine + dUTP(3-)  (intracellular)
   Genes: ECDH1ME8569_2003
   KEGG R02372

13. ATP:cytidine 5'-phosphotransferase (MNXR1376_i), EC 2.7.1.-, 2.7.1.48, 2.7.1.76
   H(+) + CMP + ADP ⇌ ATP + cytidine  (intracellular)
   Genes: ECDH1ME8569_2003
   KEGG R00513

14. UTP:cytidine 5'-phosphotransferase (MNXR59163_i), EC 2.7.1.48
   2 H(+) + UDP + CMP ⇌ UTP (3-) + cytidine  (intracellular)
   Genes: ECDH1ME8569_2003
   KEGG R00516

15. GTP:cytidine 5'-phosphotransferase (MNXR55181_i), EC 2.7.1.-, 2.7.1.48
   H(+) + cytidine + GTP ⇌ H(+) + GDP(2-) + CMP  (intracellular)
   Genes: ECDH1ME8569_2003
   KEGG R00517

16. GTP:uridine 5'-phosphotransferase (MNXR56043_i), EC 2.7.1.48
   H(+) + uridine + GTP ⇌ H(+) + GDP(2-) + UMP(2-)  (intracellular)
   Genes: ECDH1ME8569_2003 or MetaCyc_GJMW_1628_MONOMER or MetaCyc_GJMW_3158_MONOMER
   KEGG R00968

17. ATP:uridine 5'-phosphotransferase (MNXR5306_i), EC 2.7.1.48
   H(+) + ADP + UMP(2-) ⇌ uridine + ATP  (intracellular)
   Genes: ECDH1ME8569_2003 or MetaCyc_GJMW_1628_MONOMER or MetaCyc_GJMW_3158_MONOMER
   KEGG R00964

18. UTP:uridine 5'-phosphotransferase (MNXR59210_i), EC 2.7.1.48
   2 H(+) + UDP + UMP(2-) ⇌ UTP (3-) + uridine  (intracellular)
   Genes: ECDH1ME8569_2003
   KEGG R00967

19. ITP:uridine 5'-phosphotransferase (MNXR56044_i), EC 2.7.1.48
   2 H(+) + UMP(2-) + IDP ⇌ uridine + ITP(3-)  (intracellular)
   Genes: ECDH1ME8569_2003
   KEGG R00970

20. ITP:cytidine 5'-phosphotransferase (MNXR59209_i), EC 2.7.1.48
   2 H(+) + CMP + IDP ⇌ cytidine + ITP(3-)  (intracellular)
   Genes: ECDH1ME8569_2003
   KEGG R00962

21. dATP:cytidine 5'-phosphotransferase (MNXR59265_i), EC 2.7.1.48
   H(+) + CMP + dADP ⇌ dATP + cytidine  (intracellular)
   Genes: ECDH1ME8569_2003
   KEGG R01548

22. dGTP:cytidine 5'-phosphotransferase (MNXR59318_i), EC 2.7.1.48
   2 H(+) + CMP + dGDP ⇌ cytidine + dGTP(3-)  (intracellular)
   Genes: ECDH1ME8569_2003
   KEGG R02091

23. dTTP:cytidine 5'-phosphotransferase (MNXR59319_i), EC 2.7.1.48
   2 H(+) + dTDP + CMP ⇌ cytidine + dTTP(3-)  (intracellular)
   Genes: ECDH1ME8569_2003
   KEGG R02096

24. dCTP:cytidine 5'-phosphotransferase (MNXR59359_i), EC 2.7.1.48
   2 H(+) + CMP + dCDP ⇌ cytidine + dCTP(3-)  (intracellular)
   Genes: ECDH1ME8569_2003
   KEGG R02371

25. Cytidine-5'-monophosphate phosphohydrolase (MNXR3877_i), EC 3.1.3.1, 3.1.3.2, 3.1.3.5
   H2O + CMP ⇌ cytidine + phosphate  (intracellular)
   Genes: ECDH1ME8569_0464 or ECDH1ME8569_2228 or ECDH1ME8569_2654 or ECDH1ME8569_4229
   KEGG R00511

26. Cytidine ribohydrolase (MNXR57736_i), EC 3.2.2.1, 3.2.2.3, 3.2.2.8
   H2O + cytidine ⇌ beta-D-ribose + cytosine  (intracellular)
   Genes: ECDH1ME8569_2098
   KEGG R02137

27. Cytidine:orthophosphate alpha-D-ribosyltransferase (MNXR4547_i), EC 2.4.2.2
   cytidine + phosphate ⇌ alpha-D-ribose 1-phosphate(2-) + cytosine  (intracellular)
   Genes: ECDH1ME8569_2098
   KEGG R02296

28. Uridine:phosphate alpha-D-ribosyltransferase (MNXR4548_i), EC 2.4.2.2, 2.4.2.3
   uridine + phosphate ⇌ uracil + alpha-D-ribose 1-phosphate(2-)  (intracellular)
   Genes: ECDH1ME8569_3710 or MetaCyc_GJMW_4251_MONOMER
   KEGG R01876

29. deoxyuridine:orthophosphate 2-deoxy-D-ribosyltransferase (MNXR1813_i), EC 2.4.2.1, 2.4.2.2, 2.4.2.23, 2.4.2.4
   2'-deoxyuridine + phosphate ⇌ uracil + 2-deoxy-alpha-D-ribose 1-phosphate(2-)  (intracellular)
   Genes: ECDH1ME8569_4240 or ECDH1ME8569_4238 or MetaCyc_GJMW_3694_MONOMER
   KEGG R02484

30. thymidine:phosphate deoxy-alpha-D-ribosyltransferase (MNXR5093_i), EC 2.4.2.2, 2.4.2.4
   thymidine + phosphate ⇌ thymine + 2-deoxy-alpha-D-ribose 1-phosphate(2-)  (intracellular)
   Genes: ECDH1ME8569_4238 or MetaCyc_GJMW_3694_MONOMER
   KEGG R01570

31. 5-Methylcytosine aminohydrolase (MNXR9867_i), EC 3.5.4.1
   H(+) + H2O + 5-methylcytosine ⇌ NH4(+) + thymine  (intracellular)
   Genes: ECDH1ME8569_0324
   KEGG R01411

32. Deoxycytidine aminohydrolase (MNXR1478_i), EC 3.5.4.14, 3.5.4.5
   H(+) + H2O + 2'-deoxycytidine ⇌ NH4(+) + 2'-deoxyuridine  (intracellular)
   Genes: ECDH1ME8569_2079 or MetaCyc_GJMW_1552_MONOMER
   KEGG R02485

33. ATP:deoxyuridine 5'-phosphotransferase (MNXR1812_i), EC 2.7.1.21, 2.7.1.76
   H(+) + dUMP + ADP ⇌ ATP + 2'-deoxyuridine  (intracellular)
   Genes: ECDH1ME8569_1176 or MetaCyc_GJMW_2458_MONOMER
   KEGG R02099

34. R09983 (MNXR19160_i), EC 3.5.1.-
   H(+) + H2O + (Z)-3-aminoacrylate ⇌ NH4(+) + 3-oxopropanoate  (intracellular)
   Genes: ECDH1ME8569_0963
   KEGG R09983

35. 3-hydroxypropionate:NADP+ oxidoreductase (MNXR8993_i), EC 1.1.1.-, 1.1.1.298
   H(+) + 3-oxopropanoate + NADPH ⇌ NADP(+) + 3-hydroxypropanoate  (intracellular)
   Genes: ECDH1ME8569_1482 or ECDH1ME8569_0962
   KEGG R09289

36. NADPH:oxidized-thioredoxin oxidoreductase (MNXR5117_i), EC 1.6.4.5, 1.8.1.9
   H(+) + thioredoxin disulfide + NADPH ⇌ thioredoxin + NADP(+)  (intracellular)
   Genes: ECDH1ME8569_0839 or MetaCyc_GJMW_2806_MONOMER
   KEGG R02016

37. 5,6-Dihydrouracil:NADP+ oxidoreductase (MNXR1810_i), EC 1.3.1.1, 1.3.1.2
   H(+) + uracil + NADPH ⇌ NADP(+) + 5,6-dihydrouracil  (intracellular)
   Genes: MetaCyc_GJMW_1548_MONOMER
   KEGG R00978

38. 5,6-Dihydrouracil amidohydrolase (MNXR1580_i), EC 3.5.2.2
   H2O + 5,6-dihydrouracil ⇌ H(+) + N-carbamoyl-beta-alaninate  (intracellular)
   Genes: ECDH1ME8569_2776 or MetaCyc_GJMW_835_MONOMER
   KEGG R02269

39. 5,6-Dihydrothymine:NADP+ oxidoreductase (MNXR1811_i), EC 1.3.1.2
   H(+) + thymine + NADPH ⇌ NADP(+) + 5,6-dihydrothymine  (intracellular)
   Genes: MetaCyc_GJMW_1548_MONOMER
   KEGG R01415

40. 5,6-Dihydrothymine amidohydrolase (MNXR55230_i), EC 3.5.2.2
   H2O + 5,6-dihydrothymine ⇌ H(+) + 3-ureido-isobutyrate  (intracellular)
   Genes: ECDH1ME8569_2776 or MetaCyc_GJMW_835_MONOMER
   KEGG R03055

41. 2'-Deoxyuridine 5'-diphosphate:oxidized-thioredoxin 2'-oxidoreductase (MNXR55892_i), EC 1.17.4.1
   thioredoxin + UDP ⇌ thioredoxin disulfide + H2O + dUDP  (intracellular)
   Genes: ECDH1ME8569_2169 or ECDH1ME8569_2170 or ECDH1ME8569_2591 or ECDH1ME8569_2592 or MetaCyc_GJMW_1032_MONOMER or MetaCyc_GJMW_1033_MONOMER or MetaCyc_GJMW_1460_MONOMER or MetaCyc_GJMW_1461_MONOMER
   KEGG R02018

42. ATP:dUDP phosphotransferase (MNXR55763_i), EC 2.7.4.6
   H(+) + ATP + dUDP ⇌ dUTP(3-) + ADP  (intracellular)
   Genes: ECDH1ME8569_2445 or MetaCyc_GJMW_1179_MONOMER
   KEGG R02331

43. 2'-Deoxyuridine 5'-triphosphate:oxydized-thioredoxin 2'-oxidoreductase (MNXR4651_i), EC 1.17.4.2
   thioredoxin disulfide + H2O + dUTP(3-) ⇌ UTP (3-) + thioredoxin  (intracellular)
   Genes: ECDH1ME8569_4094
   KEGG R02023

44. 2'-Deoxyuridine 5'-triphosphate:oxydized-thioredoxin 2'-oxidoreductase (MNXR4649_i), EC 1.17.4.2
   thioredoxin + CTP(3-) ⇌ thioredoxin disulfide + H2O + dCTP(3-)  (intracellular)
   Genes: ECDH1ME8569_4094
   KEGG R02022

45. dCTP:uridine 5'-phosphotransferase (MNXR59354_i), EC 2.7.1.48
   2 H(+) + dCDP + UMP(2-) ⇌ uridine + dCTP(3-)  (intracellular)
   Genes: ECDH1ME8569_2003
   KEGG R02327

46. ATP:dCDP phosphotransferase (MNXR55764_i), EC 2.7.4.6
   H(+) + ATP + dCDP ⇌ dCTP(3-) + ADP  (intracellular)
   Genes: ECDH1ME8569_2445 or MetaCyc_GJMW_1179_MONOMER
   KEGG R02326

47. Deoxycytidine triphosphate:DNA deoxynucleotidyltransferase (DNA-directed) (MNXR14584_i), EC 2.7.7.7
   diphosphate(3-) + DNA ⇌ dCTP(3-) + DNA  (intracellular)
   Genes: ECDH1ME8569_0177 or ECDH1ME8569_0203 or ECDH1ME8569_0454 or ECDH1ME8569_0609 or ECDH1ME8569_1034 or ECDH1ME8569_1788 or ECDH1ME8569_3588 or ECDH1ME8569_3735 or ECDH1ME8569_4113 or ECDH1ME8569_4227
   KEGG R00377

48. deoxythymidine triphosphate:DNA deoxynucleotidyltransferase (DNA-directed) (MNXR14585_i), EC 2.7.7.7
   diphosphate(3-) + DNA ⇌ dTTP(3-) + DNA  (intracellular)
   Genes: ECDH1ME8569_0177 or ECDH1ME8569_0203 or ECDH1ME8569_0454 or ECDH1ME8569_0609 or ECDH1ME8569_1034 or ECDH1ME8569_1788 or ECDH1ME8569_3588 or ECDH1ME8569_3735 or ECDH1ME8569_4113 or ECDH1ME8569_4227
   KEGG R00378

49. dTTP:uridine 5'-phosphotransferase (MNXR59320_i), EC 2.7.1.48
   2 H(+) + dTDP + UMP(2-) ⇌ uridine + dTTP(3-)  (intracellular)
   Genes: ECDH1ME8569_2003
   KEGG R02097

50. ATP:dTDP phosphotransferase (MNXR55761_i), EC 2.7.4.6
   H(+) + dTDP + ATP ⇌ dTTP(3-) + ADP  (intracellular)
   Genes: ECDH1ME8569_2445 or MetaCyc_GJMW_1179_MONOMER
   KEGG R02093

51. dATP:uridine 5'-phosphotransferase (MNXR59266_i), EC 2.7.1.48
   H(+) + dADP + UMP(2-) ⇌ dATP + uridine  (intracellular)
   Genes: ECDH1ME8569_2003
   KEGG R01549

52. dGTP:uridine 5'-phosphotransferase (MNXR59295_i), EC 2.7.1.48
   2 H(+) + dGDP + UMP(2-) ⇌ uridine + dGTP(3-)  (intracellular)
   Genes: ECDH1ME8569_2003
   KEGG R01880

53. Uridine 5'-monophosphate phosphohydrolase (MNXR3875_i), EC 3.1.3.1, 3.1.3.2, 3.1.3.25, 3.1.3.31, 3.1.3.5, 3.1.4.16
   H2O + UMP(2-) ⇌ uridine + phosphate  (intracellular)
   Genes: ECDH1ME8569_0464 or ECDH1ME8569_2228 or ECDH1ME8569_2654 or ECDH1ME8569_4229
   KEGG R00963

54. 2'-Deoxycytidine diphosphate:oxidized-thioredoxin 2'-oxidoreductase (MNXR55890_i), EC 1.17.4.1
   thioredoxin + CDP ⇌ thioredoxin disulfide + H2O + dCDP  (intracellular)
   Genes: ECDH1ME8569_2169 or ECDH1ME8569_2170 or ECDH1ME8569_2591 or ECDH1ME8569_2592
   KEGG R02024

55. ATP:dCMP phosphotransferase (MNXR55188_i), EC 2.7.4.14, 2.7.4.25, 2.7.4.-
   dCDP + ADP ⇌ dCMP(2-) + ATP  (intracellular)
   Genes: ECDH1ME8569_0861 or MetaCyc_GJMW_2784_MONOMER
   KEGG R01665

56. 2'-Deoxycytidine 5'-monophosphate phosphohydrolase (MNXR3876_i), EC 3.1.3.-, 3.1.3.5
   H2O + dCMP(2-) ⇌ 2'-deoxycytidine + phosphate  (intracellular)
   Genes: ECDH1ME8569_0464 or ECDH1ME8569_2228 or ECDH1ME8569_2654 or ECDH1ME8569_4229
   KEGG R01664

57. dCDP nucleotidohydrolase (MNXR55753_i), EC 3.6.1.12, 3.6.1.15, 3.6.1.19, 3.6.1.6, 3.6.1.9
   H2O + dCDP ⇌ H(+) + dCMP(2-) + phosphate  (intracellular)
   Genes: ECDH1ME8569_0861
   KEGG R01667

58. UTP:RNA uridylyltransferase (MNXR59158_i), EC 2.7.7.48, 2.7.7.52, 2.7.7.6
   diphosphate(3-) + A 3'-phosphopolynucleotide ⇌ UTP (3-) + A 3'-phosphopolynucleotide  (intracellular)
   Genes: ECDH1ME8569_3173 or ECDH1ME8569_3534 or ECDH1ME8569_3846 or ECDH1ME8569_3847
   KEGG R00443

59. polyribonucleotide:phosphate uridylyltransferase (MNXR59153_i), EC 2.7.7.8
   UDP + A 3'-phosphopolynucleotide ⇌ A 3'-phosphopolynucleotide + phosphate  (intracellular)
   Genes: ECDH1ME8569_3055
   KEGG R00438

60. CTP:RNA cytidylyltransferase (DNA-directed) (MNXR59157_i), EC 2.7.7.48, 2.7.7.6
   A 3'-phosphopolynucleotide + CTP(3-) ⇌ diphosphate(3-) + A 3'-phosphopolynucleotide  (intracellular)
   Genes: ECDH1ME8569_3173 or ECDH1ME8569_3534 or ECDH1ME8569_3846 or ECDH1ME8569_3847
   KEGG R00442

61. polyribonucleotide:phosphate cytidylyltransferase (MNXR59155_i), EC 2.7.7.8
   CDP + A 3'-phosphopolynucleotide ⇌ A 3'-phosphopolynucleotide + phosphate  (intracellular)
   Genes: ECDH1ME8569_3055
   KEGG R00440

62. dUTP nucleotidohydrolase (MNXR1816_i), EC 3.6.1.19, 3.6.1.23
   H2O + dUTP(3-) ⇌ H(+) + diphosphate(3-) + dUMP  (intracellular)
   Genes: ECDH1ME8569_3525 or ECDH1ME8569_2854 or MetaCyc_GJMW_66_MONOMER
   KEGG R02100

63. ATP:dUMP phosphotransferase (MNXR56041_i), EC 2.7.4.14, 2.7.4.22, 2.7.4.25, 2.7.4.4, 2.7.4.9, 2.7.4.-
   dUDP + ADP ⇌ dUMP + ATP  (intracellular)
   Genes: ECDH1ME8569_1033
   KEGG R02098

64. 5,10-Methylenetetrahydrofolate:dUMP C-methyltransferase (MNXR5095_i), EC 2.1.1.45
   (6R)-5,10-methylenetetrahydrofolate + dUMP ⇌ dTMP + dihydrofolate(2-)  (intracellular)
   Genes: ECDH1ME8569_2734 or MetaCyc_GJMW_881_MONOMER
   KEGG R02101

65. ATP:dTMP phosphotransferase (MNXR55303_i), EC 2.7.4.12, 2.7.4.9
   dTDP + ADP ⇌ dTMP + ATP  (intracellular)
   Genes: ECDH1ME8569_1033 or MetaCyc_GJMW_2598_MONOMER
   KEGG R02094

66. Thymidylate 5'-phosphohydrolase (MNXR3878_i), EC 3.1.3.35, 3.1.3.5
   H2O + dTMP ⇌ thymidine + phosphate  (intracellular)
   Genes: ECDH1ME8569_0464 or ECDH1ME8569_2228 or ECDH1ME8569_2654 or ECDH1ME8569_4229
   KEGG R01569

67. ATP:thymidine 5'-phosphotransferase (MNXR5091_i), EC 2.7.1.21
   H(+) + dTMP + ADP ⇌ ATP + thymidine  (intracellular)
   Genes: ECDH1ME8569_1176 or MetaCyc_GJMW_2458_MONOMER
   KEGG R01567

68. Uridine triphosphate pyrophosphohydrolase (MNXR3903_i), EC 3.1.3.31, 3.1.4.1, 3.6.1.19, 3.6.1.23, 3.6.1.8, 3.6.1.9
   H(+) + diphosphate(3-) + UMP(2-) ⇌ UTP (3-) + H2O  (intracellular)
   Genes: ECDH1ME8569_2691 or ECDH1ME8569_2854
   KEGG R00662

69. ATP:UDP phosphotransferase (MNXR55759_i), EC 2.7.4.6
   H(+) + UDP + ATP ⇌ UTP (3-) + ADP  (intracellular)
   Genes: ECDH1ME8569_2445 or MetaCyc_GJMW_1179_MONOMER
   KEGG R00156

70. UTP:L-glutamine amido-ligase (ADP-forming) (MNXR32700_i), EC 6.3.4.2
   2 H(+) + CTP(3-) + ADP + L-glutamate + phosphate ⇌ UTP (3-) + H2O + ATP + L-glutamine zwitterion  (intracellular)
   Genes: ECDH1ME8569_2690 or MetaCyc_GJMW_928_MONOMER
   KEGG R00573

71. hydrogen-carbonate:L-glutamine amido-ligase (ADP-forming, carbamate-phosphorylating) (MNXR33037_i), EC 6.3.5.5
   H2O + 2 ATP + L-glutamine zwitterion + bicarbonate ⇌ 2 H(+) + carbamoyl phosphate(2-) + 2 ADP + L-glutamate + phosphate  (intracellular)
   Genes: ECDH1ME8569_0030 or ECDH1ME8569_0031 or MetaCyc_GJMW_3644_MONOMER or MetaCyc_GJMW_3645_MONOMER
   KEGG R00575

72. carbamoyl-phosphate:L-aspartate carbamoyltransferase (MNXR856_i), EC 2.1.3.2
   H(+) + N-carbamoyl-L-aspartate(2-) + phosphate ⇌ carbamoyl phosphate(2-) + L-aspartate(1-)  (intracellular)
   Genes: ECDH1ME8569_4100 or ECDH1ME8569_4101 or MetaCyc_GJMW_3832_MONOMER or MetaCyc_GJMW_3831_MONOMER
   KEGG R01397

73. UTP phosphohydrolase (MNXR55756_i), EC 3.1.3.31, 3.1.3.8, 3.6.1.15, 3.6.1.28, 3.6.1.3, 3.6.1.39, 3.6.1.5, 3.6.1.6, 3.6.1.9, 3.6.3.44, 3.6.4.1, 3.6.4.12, 3.6.4.13, 3.6.4.2, 3.6.4.8, 3.6.4.9
   H(+) + H(+) + UDP + phosphate ⇌ UTP (3-) + H2O  (intracellular)
   KEGG R00159

74. CTP diphosphohydrolase (diphosphate-forming) (MNXR3899_i), EC 3.6.1.-, 3.6.1.19, 3.6.1.8
   H2O + CTP(3-) ⇌ H(+) + diphosphate(3-) + CMP  (intracellular)
   Genes: ECDH1ME8569_2691
   KEGG R00515

75. uracil,FMNH2:oxygen oxidoreductase (uracil hydroxylating, ring-opening) (MNXR61268_i), EC 1.14.99.46
   H(+) + (Z)-3-ureidoacrylate peracid + flavin mononucleotide ⇌ uracil + FMNH2 + dioxygen  (intracellular)
   Genes: ECDH1ME8569_0961 or ECDH1ME8569_0966
   KEGG R09936

76. uracil hydro-lyase (adding D-ribose 5-phosphate;pseudouridine-5'-phosphate-forming) (MNXR56054_i), EC 3.2.-.-, 4.2.1.70
   H2O + pseudouridine 5'-phosphate(2-) ⇌ uracil + D-ribose 5-phosphate  (intracellular)
   Genes: ECDH1ME8569_2101
   KEGG R01055

77. UDP-glucose glucophosphohydrolase (MNXR39729_i), EC 3.6.1.45, 3.6.1.8, 3.6.1.9
   H2O + UDP-D-glucose(2-) ⇌ 2 H(+) + UMP(2-) + alpha-D-glucose 1-phosphate(2-)  (intracellular)
   Genes: ECDH1ME8569_2691
   KEGG R00287

78. UDP phosphohydrolase (MNXR55754_i), EC 3.1.3.31, 3.6.1.15, 3.6.1.22, 3.6.1.42, 3.6.1.5, 3.6.1.6, 3.6.1.9, 3.6.4.9
   UDP + H2O ⇌ H(+) + UMP(2-) + phosphate  (intracellular)
   KEGG R00155

79. (S)-dihydroorotate:fumarate oxidoreductase (MNXR9364_i), EC 1.3.98.1
   orotate + succinate(2-) ⇌ (S)-dihydroorotate + fumarate(2-)  (intracellular)
   Genes: ECDH1ME8569_0896 or MetaCyc_GJMW_2749_MONOMER
   KEGG R01867

80. (S)-dihydroorotate amidohydrolase (MNXR1576_i), EC 3.5.2.3
   H2O + (S)-dihydroorotate ⇌ H(+) + N-carbamoyl-L-aspartate(2-)  (intracellular)
   Genes: ECDH1ME8569_0997 or MetaCyc_GJMW_2633_MONOMER
   KEGG R01993

81. (S)-dihydroorotate:quinone oxidoreductase (MNXR59294_i), EC 1.3.5.2
   orotate + a quinol ⇌ a quinone + (S)-dihydroorotate  (intracellular)
   Genes: ECDH1ME8569_0896
   KEGG R01868

82. (S)-dihydroorotate:NAD+ oxidoreductase (MNXR5700_i), EC 1.3.1.14, 1.3.3.2, 1.3.99.11
   H(+) + NADH(2-) + orotate ⇌ (S)-dihydroorotate + NAD(+)  (intracellular)
   Genes: ECDH1ME8569_0896
   KEGG R01869

83. ATP:pseudouridine 5'-phosphotransferase (MNXR8046_i), EC 2.7.1.83
   H(+) + pseudouridine 5'-phosphate(2-) + ADP ⇌ ATP + pseudouridine  (intracellular)
   Genes: ECDH1ME8569_2102
   KEGG R03315

84. (Z)-3-ureidoacrylate-peracid amidohydrolase (MNXR19130_i), EC 3.5.1.-, 3.5.1.110
   H2O + (Z)-3-ureidoacrylate peracid ⇌ H(+) + (Z)-3-aminoperacrylic acid + carbamate  (intracellular)
   Genes: ECDH1ME8569_0965
   KEGG R09947

85. R09982 (MNXR19159_i)
   (Z)-3-aminoperacrylic acid ⇌ (Z)-3-aminoacrylate  (intracellular)
   Genes: ECDH1ME8569_0964
   KEGG R09982

86. Ureidoacrylate amidohydrolase (MNXR19157_i), EC 3.5.1.110
   H2O + (Z)-3-ureidoacrylate ⇌ H(+) + (Z)-3-aminoacrylate + carbamate  (intracellular)
   Genes: ECDH1ME8569_0965
   KEGG R09980

87. ATP:CDP phosphotransferase (MNXR55760_i), EC 2.7.4.3, 2.7.4.6
   H(+) + CDP + ATP ⇌ CTP(3-) + ADP  (intracellular)
   Genes: ECDH1ME8569_2445 or MetaCyc_GJMW_1179_MONOMER
   KEGG R00570

88. CTP phosphohydrolase (MNXR55788_i), EC 3.1.3.2, 3.1.3.8, 3.1.4.16, 3.1.4.37, 3.6.1.15, 3.6.1.28, 3.6.1.3, 3.6.1.5, 3.6.1.6, 3.6.1.9, 3.6.3.44, 3.6.4.1, 3.6.4.12, 3.6.4.13, 3.6.4.2, 3.6.4.8, 3.6.4.9
   H2O + CTP(3-) ⇌ H(+) + CDP + phosphate  (intracellular)
   KEGG R00569

89. ATP:CMP phosphotransferase (MNXR55182_i), EC 2.7.4.14, 2.7.4.25, 2.7.4.3
   CDP + ADP ⇌ ATP + CMP  (intracellular)
   Genes: ECDH1ME8569_0861 or MetaCyc_GJMW_2784_MONOMER
   KEGG R00512

90. CDP phosphohydrolase (MNXR59079_i), EC 3.1.3.2, 3.1.3.31, 3.1.4.16, 3.1.4.37, 3.6.1.15, 3.6.1.5, 3.6.1.6, 3.6.1.9, 3.6.4.9
   H2O + CDP ⇌ H(+) + CMP + phosphate  (intracellular)
   KEGG R00514